GCA_030296915.1 (dienerlab/2026_strain_course): L-lysine biosynthesis VI
Organism: an organism or community that the file does not name
8 reactions and 7 genes.

1. ATP:L-aspartate 4-phosphotransferase, EC 2.7.2.4
   ATP + L-Aspartate ⇌ ADP + 4-Phospho-L-aspartate  (cytosol)
   Genes: AP028031_1_2304
   KEGG R00480; MetaNetX MNXR96085

2. L-Aspartate-4-semialdehyde:NADP+ oxidoreductase (phosphorylating), EC 1.2.1.11
   Phosphate + NADP + L-Aspartate4-semialdehyde ⇌ H+ + NADPH + 4-Phospho-L-aspartate  (cytosol)
   Genes: AP028031_1_1591
   KEGG R02291; MetaNetX MNXR96039

3. L-Aspartate-4-semialdehyde hydro-lyase (adding pyruvate and cyclizing), EC 4.3.3.7
   Pyruvate + L-Aspartate4-semialdehyde → H2O + H+ + (2S,4S)-4-Hydroxy-2,3,4,5-tetrahydrodipicolinate  (cytosol)
   Genes: AP028031_1_1702

4. 2,3,4,5-Tetrahydrodipicolinate:NAD+ oxidoreductase, EC 1.17.1.8
   H+ + NADH + (2S,4S)-4-Hydroxy-2,3,4,5-tetrahydrodipicolinate → H2O + NAD + tetrahydrodipicolinate  (cytosol)
   Genes: AP028031_1_1701

5. LL-2,6-diaminoheptanedioate:2-oxoglutarate aminotransferase, EC 2.6.1.83
   2-Oxoglutarate + LL-2,6-Diaminopimelate ⇌ H2O + H+ + L-Glutamate + tetrahydrodipicolinate  (cytosol)
   Genes: AP028031_1_1730 or AP028031_1_2502
   KEGG R07613; MetaNetX MNXR97144

6. 2,3,4,5-Tetrahydrodipicolinate:NADP+ oxidoreductase, EC 1.17.1.8
   H+ + NADPH + (2S,4S)-4-Hydroxy-2,3,4,5-tetrahydrodipicolinate → H2O + NADP + tetrahydrodipicolinate  (cytosol)
   Genes: AP028031_1_1701

7. LL-2,6-Diaminoheptanedioate 2-epimerase, EC 5.1.1.7
   LL-2,6-Diaminopimelate ⇌ meso-2,6-Diaminopimelate  (cytosol)
   Genes: AP028031_1_969
   KEGG R02735; MetaNetX MNXR97143

8. meso-2,6-diaminoheptanedioate carboxy-lyase (L-lysine-forming), EC 4.1.1.20
   H+ + meso-2,6-Diaminopimelate → CO2 + L-Lysine  (cytosol)
   KEGG R00451; MetaNetX MNXR97141

Genes: AP028031_1_2304, AP028031_1_1591, AP028031_1_1702, AP028031_1_969, AP028031_1_1701, AP028031_1_1730, AP028031_1_2502